# De Novo Triacylglycerol Biosynthesis TG(19:0/i-24:0/i-12:0) (SMP0101766, PW102806)

Organism: Mus musculus
Category: Metabolic
Propagated by homology from PW034491

## Summary
A triglyceride (TG, triacylglycerol, TAG, or triacylglyceride) is an ester derived from glycerol and three fatty acids. Triglycerides are the main constituents of body fat in humans and other animals, as well as vegetable fat. They are also present in the blood to enable the bidirectional transference of adipose fat and blood glucose from the liver, and are a major component of human skin oils (Wikipedia). De novo biosynthesis of triglycerides is also known as the phosphatidic acid pathway, and it is mainly associated with the liver and adipose tissue. All membrane-localized enzymes are coloured dark green in the image. First, dihydroxyacetone phosphate (or glycerone phosphate) from glycolysis is used by the cytosolic enzyme glycerol-3-phosphate dehydrogenase [NAD(+)] to synthesize sn-glycerol 3-phosphate. Second, the mitochondrial outer membrane enzyme glycerol-3-phosphate acyltransferase esterifies an acyl-group to the sn-1 position of sn-glycerol 3-phosphate to form 1-acyl-sn-glycerol 3-phosphate (lysophosphatidic acid or LPA). The next three steps are localized to the endoplasmic reticulum membrane. The enzyme 1-acyl-sn-glycerol-3-phosphate acyltransferase converts LPA into phosphatidic acid (1,2-diacyl-sn-glycerol 3-phosphate) by esterifying an acyl-group to the sn-2 position of the glycerol backbone. Next, magnesium-dependent phosphatidate phosphatase catalyzes the conversion of phosphatidic acid into diacylglycerol. Last, the enzyme diacylglycerol O-acyltransferase synthesizes triacylglycerol from diacylglycerol and a fatty acyl-CoA.

## Reactions and transport
1. NADH + Dihydroxyacetone phosphate + Hydrogen Ion => NAD + Glycerol 3-phosphate; catalyst: Glycerol-3-phosphate dehydrogenase [NAD(+)], cytoplasmic (Gpd1)
2. Nonadecanoyl-CoA + Glycerol 3-phosphate => Coenzyme A + LPA(19:0/0:0); catalyst: Glycerol-3-phosphate acyltransferase 1, mitochondrial (Gpam)
3. Transport: LPA(19:0/0:0) [Mitochondrial Outer Membrane] => LPA(19:0/0:0) [Endoplasmic Reticulum Membrane]
4. Isotetracosanoyl-CoA + LPA(19:0/0:0) => Coenzyme A + PA(19:0/i-24:0); catalyst: 1-acyl-sn-glycerol-3-phosphate acyltransferase beta (Agpat2)
5. Water + PA(19:0/i-24:0) => DG(19:0/i-24:0/0:0) + Phosphate; catalyst: Phosphatidate phosphatase LPIN1 (Lpin1)
6. DG(19:0/i-24:0/0:0) + Isododecanoyl-CoA => Coenzyme A + TG(19:0/i-24:0/i-12:0); catalyst: Diacylglycerol O-acyltransferase 1 (Dgat1)

## Linked pathways
Glycolysis via Dihydroxyacetone phosphate

## Proteins
Diacylglycerol O-acyltransferase 1 (Dgat1, Q9Z2A7); Glycerol-3-phosphate acyltransferase 1, mitochondrial (Gpam, Q61586); Phosphatidate phosphatase LPIN1 (Lpin1, Q91ZP3); 1-acyl-sn-glycerol-3-phosphate acyltransferase beta (Agpat2, Q8K3K7); Glycerol-3-phosphate dehydrogenase [NAD(+)], cytoplasmic (Gpd1, P13707)

## Metabolites
Coenzyme A; DG(19:0/i-24:0/0:0); Dihydroxyacetone phosphate; Glycerol 3-phosphate; Hydrogen Ion; Isododecanoyl-CoA; Isotetracosanoyl-CoA; LPA(19:0/0:0); NAD; NADH; Nonadecanoyl-CoA; PA(19:0/i-24:0); Phosphate; TG(19:0/i-24:0/i-12:0); Water

## References
PMID 8944226